output_pathwaytools_ec042 (PaulineGHG/aucomana): NAD(P)/NADPH interconversion
Organism: an organism or community that the file does not name
3 reactions and 18 genes.

1. probable inorganic polyphosphate/ATP NAD kinase
   NAD+ + ATP => H+ + NADP+ + ADP  (cytosol)
   Genes: EC042_2814

2. NADH dehydrogenase
   5 H+ [cytosol] + a ubiquinone [cytosol] + NADH [cytosol] <=> 4 H+ [extracellular] + NAD+ [cytosol] + an ubiquinol [cytosol]
   Genes: (EC042_2529) or (EC042_2525) or (EC042_2526) or (EC042_1179) or (EC042_2519) or (EC042_2528) or (EC042_2522) or (EC042_2521) or (EC042_2527) or (EC042_2523) or (EC042_2518) or (EC042_2524) or (EC042_2517) or (EC042_2520)

3. soluble pyridine nucleotide transhydrogenase
   NAD+ + NADPH <=> NADP+ + NADH  (cytosol)
   Genes: (EC042_1770) or (EC042_4337) or (EC042_1771)